981333.9 (emmamglass/ProbioticsAndWomensHealth): Lysine biosynthesis
Organism: Acinetobacter parvus DSM 16617 = CIP 108168
11 reactions and 16 genes.
The model file names no subsystems; reactions are grouped by the subsystem or pathway that their identifiers have in BiGG, VMH, KEGG or MetaCyc, so a group may be only a fragment of its pathway.
The model names genes by KEGG entries, such as ajn:BVL33_07000. These are probably homologs, not this organism's own genes.

1. Succinyl-Coa:2,3,4,5-Tetrahydropyridine-2,6-Dicarboxylate N-Succinyltransferase (rxn03031_c), EC 2.3.1.117
   Succinyl-CoA + tetrahydrodipicolinate + H2O <=> N-Succinyl-L-2-amino-6-oxopimelate + CoA  (cytosol)
   Genes: ajn:BVL33_07000

2. N-Succinyl-L-2,6-Diaminoheptanedioate:2-Oxoglutarate Amino-Transferase (rxn03087_c), EC 2.6.1.17
   N-Succinyl-L-2,6-diaminopimelate + 2-Oxoglutarate <=> L-Glutamate + N-Succinyl-L-2-amino-6-oxopimelate  (cytosol)
   Genes: ads:FPL17_07095 or ads:FPL17_04415 or rha:RHA1_ro10420

3. 2-Aminoadipic Aminotransferase (rxn17384_c), EC 2.6.1.39
   L-2-Aminoadipate + 2-Oxoglutarate <=> L-Glutamate + 2-Oxoadipate  (cytosol)
   Genes: bpro:PMF13cell1_04093

4. Acetyl-CoA:L-2,3,4,5-tetrahydrodipicolinate N2-acetyltransferase (rxn03030_c), EC 2.3.1.89
   H2O + Acetyl-CoA + tetrahydrodipicolinate <=> L-2-Acetamido-6-oxopimelate + CoA  (cytosol)
   Genes: sau:SA1229

5. N-Succinyl-LL-2,6-diaminoheptanedioate amidohydrolase (rxn01973_c), EC 3.5.1.18
   N-Succinyl-L-2,6-diaminopimelate + H2O <=> Succinate + LL-2,6-Diaminopimelate  (cytosol)
   Genes: ajn:BVL33_14210

6. DAPE (rxn27789_c), EC 5.1.1.7
   LL-2,6-Diaminopimelate <=> meso-2,6-Diaminopimelate  (cytosol)
   Genes: ads:FPL17_08525

7. Udp-N-Acetylmuramoyl-L-Alanyl-D-Glutamate:(L)-Meso-2,6-Diaminoheptanedioate Gamma-Ligase (Adp-Forming) (rxn02011_c), EC 6.3.2.13
   UDP-N-acetylmuramoyl-L-alanyl-D-glutamate + ATP + meso-2,6-Diaminopimelate => UDP-N-acetylmuramoyl-L-alanyl-D-gamma-glutamyl-meso-2-6-diaminopimelate + ADP + Phosphate + H+  (cytosol)
   Genes: smur:BWP33_05770 or ads:FPL17_15840

8. UDP-N-acetylmuramoyl-L-alanyl-D-glutamyl-meso-2,6-diaminopimeloyl-D-alanyl-D-alanine synthetase (rxn13914_c), EC 6.3.2.10, 6.3.2.15
   Ala-Ala + UDP-N-acetylmuramoyl-L-alanyl-D-gamma-glutamyl-meso-2-6-diaminopimelate + ATP <=> ADP + Phosphate + H+ + UDP-N-acetylmuramoyl-L-alanyl-D-glutamyl-6-carboxy-L-lysyl-D-alanyl- D-alanine  (cytosol)
   Genes: ads:FPL17_15845 or hmo:HM1_1592 or halk:CUU95_12670 or net:Neut_0908

9. DAP-decarboxylase (rxn27788_c), EC 4.1.1.20
   H+ + meso-2,6-Diaminopimelate => CO2 + L-Lysine  (cytosol)
   Genes: ahl:AHTJS_04415

10. (S)-2,3,4,5-tetrahydropyridine-2,6-dicarboxylate:NAD(P)+ oxidoreductase (rxn27816_c), EC 1.3.1.26
   NAD + tetrahydrodipicolinate <=> Dihydrodipicolinate + NADH + H+  (cytosol)
   Genes: ajn:BVL33_01625

11. (S)-2,3,4,5-tetrahydropyridine-2,6-dicarboxylate:NAD(P)+ oxidoreductase (rxn27815_c), EC 1.3.1.26
   NADP + tetrahydrodipicolinate <=> NADPH + H+ + Dihydrodipicolinate  (cytosol)
   Genes: ajn:BVL33_01625